One subsystem of AGORA2 Blautia nov ERR2221370, a genome-scale metabolic model of Blautia nov ERR2221370, version 2.01: 21 reactions and 20 genes.

- cellobiose + H2O -> 2 D-glucose in the cytosol. 1,4-beta-D-Glucan glucohydrolase (EC 3.2.1.21), encoded by ERR2221370.contigs.RAST.CDS.1798 or ERR2221370.contigs.RAST.CDS.2002 or ERR2221370.contigs.RAST.CDS.1913 or ERR2221370.contigs.RAST.CDS.1872 or ERR2221370.contigs.RAST.CDS.2992 or ERR2221370.contigs.RAST.CDS.1867 or ERR2221370.contigs.RAST.CDS.3031.
- H2O + alpha-Methyl-D-glucoside <-> D-glucose + methanol in the cytosol. beta-glucosidase (methyl-alpha-D-glucoside) (EC 3.2.1.21), encoded by ERR2221370.contigs.RAST.CDS.3031 or ERR2221370.contigs.RAST.CDS.1872 or ERR2221370.contigs.RAST.CDS.1867 or ERR2221370.contigs.RAST.CDS.2992 or ERR2221370.contigs.RAST.CDS.2002 or ERR2221370.contigs.RAST.CDS.1798 or ERR2221370.contigs.RAST.CDS.1913.
- H2O + beta-Methylglucoside <-> D-glucose + methanol in the cytosol. beta-glucosidase (EC 3.2.1.21), encoded by ERR2221370.contigs.RAST.CDS.1913 or ERR2221370.contigs.RAST.CDS.2002 or ERR2221370.contigs.RAST.CDS.1798 or ERR2221370.contigs.RAST.CDS.1867 or ERR2221370.contigs.RAST.CDS.2992 or ERR2221370.contigs.RAST.CDS.1872 or ERR2221370.contigs.RAST.CDS.3031.
- Maltose + phosphate <-> beta D-Glucose 1-phosphate + D-glucose in the cytosol. Maltose phosphorylase (EC 2.4.1.8), encoded by ERR2221370.contigs.RAST.CDS.1085 and ERR2221370.contigs.RAST.CDS.1085.
- phosphate + Trehalose <-> beta D-Glucose 1-phosphate + D-glucose in the cytosol. alpha,alpha-Trehalose:orthophosphate beta-D-glucosyltransferase (EC 2.4.1.64), encoded by ERR2221370.contigs.RAST.CDS.1085 and ERR2221370.contigs.RAST.CDS.1085.
- Dextrin + 5 H2O -> 6 D-glucose in the cytosol. Maltodextrin glucosidase (dextrin) (EC 3.2.1.20), encoded by ERR2221370.contigs.RAST.CDS.524 or ERR2221370.contigs.RAST.CDS.2525.
- H2O + Sucrose 6-phosphate -> D-Fructose + D-Glucose 6-phosphate in the cytosol. beta-fructofuranosidase (EC 3.2.1.26), encoded by ERR2221370.contigs.RAST.CDS.569.
- ADP alpha-D-glucoside(2-) -> ADP + Glycogen + H+ in the cytosol. glycogen synthase (ADPGlc) (EC 2.4.1.21), encoded by ERR2221370.contigs.RAST.CDS.1951.
- Glycogen + phosphate -> D-Glucose 1-phosphate in the cytosol. glycogen phosphorylase, encoded by ERR2221370.contigs.RAST.CDS.2572 or ERR2221370.contigs.RAST.CDS.1754.
- H2O + Isomaltose, Brachiose -> 2 D-glucose in the cytosol. Isomaltose 6-alpha-D-glucanohydrolase (EC 3.2.1.10), encoded by ERR2221370.contigs.RAST.CDS.2525 or ERR2221370.contigs.RAST.CDS.524.
- H2O + Trehalose -> 2 D-glucose in the cytosol. Alpha, Alpha-Trehalase (EC 3.2.1.28), encoded by ERR2221370.contigs.RAST.CDS.648.
- Maltose + maltotriose -> D-glucose + Maltotetraose in the cytosol. Amylomaltase (maltotriose) (EC 2.4.1.25), encoded by ERR2221370.contigs.RAST.CDS.2571 or ERR2221370.contigs.RAST.CDS.1777.
- Maltose + Maltotetraose -> D-glucose + maltopentaose in the cytosol. Amylomaltase (maltotetraose) (EC 2.4.1.25), encoded by ERR2221370.contigs.RAST.CDS.1777 or ERR2221370.contigs.RAST.CDS.2571.
- Maltose + maltopentaose -> D-glucose + Maltohexaose in the cytosol. Amylomaltase (maltopentaose) (EC 2.4.1.25), encoded by ERR2221370.contigs.RAST.CDS.2571 or ERR2221370.contigs.RAST.CDS.1777.
- Maltose + Maltohexaose -> D-glucose + maltoheptaose in the cytosol. Amylomaltase (maltohexaose) (EC 2.4.1.25), encoded by ERR2221370.contigs.RAST.CDS.1777 or ERR2221370.contigs.RAST.CDS.2571.
- H2O + maltoheptaose -> D-glucose + Maltohexaose in the cytosol. Maltodextrin glucosidase (maltoheptaose) (EC 3.2.1.1), encoded by ERR2221370.contigs.RAST.CDS.2525 or ERR2221370.contigs.RAST.CDS.524.
- H2O + Maltohexaose -> D-glucose + maltopentaose in the cytosol. Maltodextrin glucosidase (maltohexaose) (EC 3.2.1.1), encoded by ERR2221370.contigs.RAST.CDS.2525 or ERR2221370.contigs.RAST.CDS.524.
- H2O + maltopentaose -> D-glucose + Maltotetraose in the cytosol. Maltodextrin glucosidase (maltopentaose) (EC 3.2.1.1), encoded by ERR2221370.contigs.RAST.CDS.524 or ERR2221370.contigs.RAST.CDS.2525.
- H2O + Maltotetraose -> D-glucose + maltotriose in the cytosol. Maltodextrin glucosidase (maltotetraose) (EC 3.2.1.1), encoded by ERR2221370.contigs.RAST.CDS.524 or ERR2221370.contigs.RAST.CDS.2525.
- H2O + maltotriose -> D-glucose + Maltose in the cytosol. Maltodextrin Glucosidase (Maltotriose) (EC 3.2.1.20), encoded by ERR2221370.contigs.RAST.CDS.2525 or ERR2221370.contigs.RAST.CDS.524.
- H2O + Maltose -> 2 D-glucose in the cytosol. Alpha-Glucosidase (EC 3.2.1.20), encoded by (ERR2221370.contigs.RAST.CDS.2525 or ERR2221370.contigs.RAST.CDS.524) or ERR2221370.contigs.RAST.CDS.649 or (ERR2221370.contigs.RAST.CDS.1235 or ERR2221370.contigs.RAST.CDS.1374).

Genes: ERR2221370.contigs.RAST.CDS.2571, ERR2221370.contigs.RAST.CDS.1777, ERR2221370.contigs.RAST.CDS.1798, ERR2221370.contigs.RAST.CDS.2002, ERR2221370.contigs.RAST.CDS.1913, ERR2221370.contigs.RAST.CDS.1872, ERR2221370.contigs.RAST.CDS.2992, ERR2221370.contigs.RAST.CDS.1867, ERR2221370.contigs.RAST.CDS.3031, ERR2221370.contigs.RAST.CDS.524, ERR2221370.contigs.RAST.CDS.2525, ERR2221370.contigs.RAST.CDS.569, ERR2221370.contigs.RAST.CDS.2572, ERR2221370.contigs.RAST.CDS.1754, ERR2221370.contigs.RAST.CDS.1951, ERR2221370.contigs.RAST.CDS.649, ERR2221370.contigs.RAST.CDS.1235, ERR2221370.contigs.RAST.CDS.1374, ERR2221370.contigs.RAST.CDS.1085, ERR2221370.contigs.RAST.CDS.648

Subsystem: Starch and sucrose metabolism